purine ribonucleosides degradation in an organism or community that the file does not name
Subsystem of output_orthofinder_from_ec042 (PaulineGHG/aucomana), a genome-scale metabolic model of an organism or community that the file does not name. It holds 6 reactions and 3 genes.

- adenosine + H+ + H2O => inosine + ammonium in the cytosol. adenosine deaminase, encoded by c2015.
- inosine + phosphate <=> hypoxanthine + α-D-ribose-1-phosphate in the cytosol. purine nucleoside phosphorylase, encoded by c5468.
- adenosine + phosphate <=> adenine + α-D-ribose-1-phosphate in the cytosol. purine nucleoside phosphorylase, encoded by c5468.
- α-D-ribose-1-phosphate <=> D-ribose 5-phosphate in the cytosol. phosphopentomutase, encoded by c5467.
- guanosine + phosphate <=> guanine + α-D-ribose-1-phosphate in the cytosol. purine nucleoside phosphorylase, encoded by c5468.
- xanthosine + phosphate => xanthine + α-D-ribose-1-phosphate in the cytosol. purine nucleoside phosphorylase, encoded by c5468.